Phenylalanine metabolism in Bacillus atrophaeus ATCC 49822-1
Subsystem of AGORA 1.03 Bacillus atrophaeus ATCC 49822-1, a genome-scale metabolic model of Bacillus atrophaeus ATCC 49822-1. It holds 11 reactions and 21 genes.

- D-Erythrose 4-phosphate + Water + Phosphoenolpyruvate => 2-Dehydro-3-deoxy-D-arabino-heptonate 7-phosphate + hydrogenphosphate in the cytosol. 3-deoxy-D-arabino-heptulosonate 7-phosphate synthetase (EC 2.5.1.54), encoded by g.3133.peg.3150 and unknown genes.
- 2-Dehydro-3-deoxy-D-arabino-heptonate 7-phosphate => 3-Dehydroquinate + hydrogenphosphate in the cytosol. 3-dehydroquinate synthase (EC 4.2.3.4), encoded by g.3133.peg.1969.
- 3-Dehydroquinate => 3-Dehydroshikimate + Water in the cytosol. 3-dehydroquinate dehydratase, irreversible (EC 4.2.1.10), encoded by (g.3133.peg.1354 or g.3133.peg.3329) or g.3133.peg.681.
- 3-Dehydroshikimate + proton + Nicotinamide adenine dinucleotide phosphate - reduced <=> Nicotinamide adenine dinucleotide phosphate + Shikimate in the cytosol. shikimate dehydrogenase (EC 1.1.1.25, 1.1.1.282), encoded by g.3133.peg.784 or g.3133.peg.3431.
- ATP + Shikimate => ADP + proton + Shikimate 5-phosphate in the cytosol. shikimate kinase (EC 2.7.1.71), encoded by 743710.3.peg.2879.
- Phosphoenolpyruvate + Shikimate 5-phosphate <=> 5-O-(1-Carboxyvinyl)-3-phosphoshikimate + hydrogenphosphate in the cytosol. 3-phosphoshikimate 1-carboxyvinyltransferase (EC 2.5.1.19), encoded by 743710.3.peg.1977.
- 5-O-(1-Carboxyvinyl)-3-phosphoshikimate => chorismate + hydrogenphosphate in the cytosol. chorismate synthase (EC 4.2.3.5), encoded by 743710.3.peg.1966.
- chorismate => Prephenate in the cytosol. chorismate mutase (EC 5.4.99.5), encoded by 743710.3.peg.1968 or 743710.3.peg.3790.
- L-Arogenate + Oxaloacetate <=> L-aspartate(1-) + Prephenate in the cytosol. L-arogenate:2-oxoglutarate aminotransferase, encoded by 743710.3.peg.1355 or 743710.3.peg.1975 or 743710.3.peg.2003 or 743710.3.peg.3016 or 743710.3.peg.3036 or 743710.3.peg.3315 or 743710.3.peg.3517 or 743710.3.peg.3518.
- proton + Prephenate => carbon dioxide + Water + keto-phenylpyruvate in the cytosol. prephenate dehydratase (EC 4.2.1.51, 4.2.1.91), encoded by 743710.3.peg.324.
- 2-Oxoglutarate + L-phenylalanine <=> L-glutamate(1-) + keto-phenylpyruvate in the cytosol. Phenylalanine Transaminase (EC 2.6.1.1, 2.6.1.5, 2.6.1.57), encoded by 743710.3.peg.1975.

Genes: 743710.3.peg.1968, 743710.3.peg.3790, 743710.3.peg.1966, g.3133.peg.3150, g.3133.peg.1969, g.3133.peg.1354, g.3133.peg.3329, g.3133.peg.681, 743710.3.peg.1355, 743710.3.peg.1975, 743710.3.peg.2003, 743710.3.peg.3016, 743710.3.peg.3036, 743710.3.peg.3315, 743710.3.peg.3517, 743710.3.peg.3518, 743710.3.peg.324, 743710.3.peg.1977, g.3133.peg.784, g.3133.peg.3431, 743710.3.peg.2879